Novobiocin biosynthesis in Azotobacter vinelandii (strain DJ / ATCC BAA-1303)
Subsystem of Path2Models BMID000000141677, a genome-scale metabolic model of Azotobacter vinelandii (strain DJ / ATCC BAA-1303). It holds 1 reaction and 4 genes.
The model assigns no subsystems; reactions are grouped by the KEGG pathway of their KEGG reaction, so a group may be only a fragment of its pathway. Arrows are two-way because the pipeline did not curate directions.

1. L-tyrosine:2-oxoglutarate aminotransferase, EC 2.6.1.1, 2.6.1.5, 2.6.1.57, 2.6.1.9
   2-oxoglutarate + L-tyrosine zwitterion ⇌ 3-(4-hydroxyphenyl)pyruvate + L-glutamate  (intracellular)
   Genes: Avin_21440 or Avin_12940 or Avin_15840 or Avin_20090

Genes: Avin_21440, Avin_12940, Avin_15840, Avin_20090